One subsystem of 1496.6002.PATRIC.KEGGprot.bhi (csbl/cdifficile_diet_interactions), a genome-scale metabolic model of an organism or community that the file does not name: 6 reactions and 19 genes.
The model file names no subsystems; reactions are grouped by the subsystem or pathway that their identifiers have in BiGG, VMH, KEGG or MetaCyc, so a group may be only a fragment of its pathway.
Identifiers like phy:AJ81_08215 are KEGG genes, often of other species, which seem to stand in for this genome's matching genes.

1. myo-Inositol:NAD+ 2-oxidoreductase, EC 1.1.1.18
   L-Inositol + NAD <-> 2-Inosose + NADH + H+  (cytosol)
   Genes: phy:AJ81_08215 or str:Sterm_4008

2. Hexokinase, EC 2.7.1.1, 2.7.1.2
   D-Glucose + ATP <-> D-glucose-6-phosphate + ADP + H+  (cytosol)
   Genes: upv:EJN92_03410 or myl:C3E77_01360 or bce:BC0441 or plw:D5F53_09795 or masw:AM586_23275 or cdf:CD630_24590 or pnr:AT302_01195 or mfla:GO485_10425 or aqt:FN924_15425 or vil:CFK37_10350

3. Dttp:Alpha-D-Glucose-1-Phosphate Thymidylyltransferase, EC 2.7.7.24
   Glucose-1-phosphate + TTP <-> PPi + dTDPglucose  (cytosol)
   Genes: cdc:CD196_0237

4. Dtdp-Glucose 4,6-Dehydratase, EC 4.2.1.46
   dTDPglucose -> H2O + dTDP-4-oxo-6-deoxy-D-glucose  (cytosol)
   Genes: fus:HMPREF0409_01004 or arf:AR1Y2_3463 or cdc:CD196_0239

5. dTDP-4-dehydro-6-deoxy-D-glucose 3,5-epimerase, EC 5.1.3.13
   dTDP-4-oxo-6-deoxy-D-glucose <-> dTDP-4-oxo-L-rhamnose  (cytosol)
   Genes: cdc:CD196_0238 or csep:CP523_10995

6. Dtdp-4-Dehydrorhamnose Reductase, EC 1.1.1.133
   NADPH + H+ + dTDP-4-oxo-L-rhamnose <-> dTDP-rhamnose + NADP  (cytosol)
   Genes: cdc:CD196_0236

Subsystem: Streptomycin biosynthesis